metaCycRxns (SysBioChalmers/RAVEN): gluconeogenesis II (Methanobacterium thermoautotrophicum)
Organism: an organism or community that the file does not name
13 reactions.

1. 2-Phospho-D-glycerate 2,3-phosphomutase (3PGAREARR-RXN), EC 5.4.2.12
   2-Phospho-D-glycerate ⇌ 3-Phosphoglycerate

2. D-glyceraldehyde-3-phosphate:ferredoxin oxidoreductase (1.2.7.6-RXN), EC 1.2.7.6
   Glyceraldehyde3-phosphate + 2 Oxidized-ferredoxins + H2O ⇌ 3-Phosphoglycerate + 3 H+ + 2 Reduced-ferredoxins

3. pyruvate oxidoreductase (PYRUFLAVREDUCT-RXN), EC 1.2.7.1
   CoA + 2 Oxidized-ferredoxins + Pyruvate ⇌ Acetyl-CoA + CO2 + H+ + 2 Reduced-ferredoxins

4. 2-Phospho-D-glycerate hydro-lyase (2PGADEHYDRAT-RXN), EC 4.2.1.11
   2-Phospho-D-glycerate ⇌ Phosphoenolpyruvate + H2O

5. ATP:pyruvate,water phosphotransferase (PEPSYNTH-RXN), EC 2.7.9.2
   ATP + Pyruvate + H2O ⇌ AMP + Phosphoenolpyruvate + 2 H+ + Phosphate

6. ATP:pyruvate O2-phosphotransferase (PEPDEPHOS-RXN), EC 2.7.1.40
   ADP + Phosphoenolpyruvate + H+ → ATP + Pyruvate

7. Pyruvate:carbon-dioxide ligase (ADP-forming) (PYRUVATE-CARBOXYLASE-RXN), EC 6.4.1.1
   ATP + H2CO3 + Pyruvate → ADP + Oxaloacetate + H+ + Phosphate

8. PEP carboxylase (PEPCARBOX-RXN), EC 4.1.1.31
   H2CO3 + Phosphoenolpyruvate → Oxaloacetate + Phosphate

9. Carbonic acid hydro-lyase (RXN0-5224), EC 4.2.1.1
   H2CO3 + H+ ⇌ CO2 + H2O
   Evidence: PMID 2433278

10. beta-D-Glucose 6-phosphate ketol-isomerase (PGLUCISOM-RXN), EC 5.3.1.9
   D-glucose-6-phosphate ⇌ 6-O-phosphonato-beta-D-fructofuranose

11. ADP-6-phosphofructokinase, ADP-dependent phosphofructokinase (R302-RXN), EC 2.7.1.146
   ADP + 6-O-phosphonato-beta-D-fructofuranose ⇌ AMP + 1,6-di-O-phosphonato-beta-D-fructofuranose + H+

12. 1,6-Diphosphofructose aldolase (F16ALDOLASE-RXN), EC 4.1.2.13
   1,6-di-O-phosphonato-beta-D-fructofuranose ⇌ Glycerone-phosphate + Glyceraldehyde3-phosphate

13. D-Glyceraldehyde-3-phosphate ketol-isomerase (TRIOSEPISOMERIZATION-RXN), EC 5.3.1.1
   Glyceraldehyde3-phosphate ⇌ Glycerone-phosphate